Genome-scale metabolic model for hepatocytes, iHepatocytes2322 (SysBioChalmers/EnzymeConstrained_humanModels): Lipoic acid metabolism
Organism: Homo sapiens
8 reactions and 4 genes.

- 2 H+_H + lipoic acid_C8H14O2S2 + NADH_C21H29N7O14P2 <=> dihydrolipoamide_C8H17NOS2 + NAD+_C21H28N7O14P2 in the cytosol. Dihydrolipoyl Dehydrogenase (EC 1.8.1.4), encoded by DLD.
- [protein]-N6-(lipoyl)lysine_C8H14NOS2R + H+_H + NADH_C21H29N7O14P2 <=> [protein]-N6-(dihydrolipoyl)lysine_C8H16NOS2R + NAD+_C21H28N7O14P2 in the cytosol. HMR_6404 (EC 1.8.1.4), encoded by DLD.
- ATP_C10H16N5O13P3 + lipoic acid_C8H14O2S2 => lipoyl-AMP_C18H26N5O8PS2 + PPi_H4O7P2 in the cytosol. HMR_6398 (EC 2.7.7.63), encoded by LIPT1.
- apoA1 + lipoyl-AMP_C18H26N5O8PS2 => [protein]-N6-(lipoyl)lysine_C8H14NOS2R + AMP_C10H14N5O7P in the cytosol. HMR_6399 (EC 2.7.7.63), encoded by LIPT1.
- 2 H+_H + octanoyl-[ACP]_C8H15OSR + 2 PAPS_C10H15N5O13P2S + 2 SAM_C15H22N6O5S => 2 5-deoxyadenosine_C10H13N5O3 + lipoyl-[ACP]_C8H13OS3R + 2 methionine_C5H11NO2S + 2 PAP_C10H15N5O10P2 in the cytosol. HMR_6400 (EC 2.8.1.8, 2.3.1.181), encoded by (LIAS) or (LIPT2).
- apoA1 + lipoyl-[ACP]_C8H13OS3R => [ACP]_HSR + [protein]-N6-(lipoyl)lysine_C8H14NOS2R in the cytosol. HMR_6401 (EC 2.3.1.181), encoded by LIPT2.
- apoA1 + octanoyl-[ACP]_C8H15OSR => [ACP]_HSR + [protein]-N6-(octanoyl)lysine_C8H16NOR in the cytosol. HMR_6402 (EC 2.3.1.181), encoded by LIPT2.
- [protein]-N6-(octanoyl)lysine_C8H16NOR + 2 H+_H + 2 PAPS_C10H15N5O13P2S + 2 SAM_C15H22N6O5S => [protein]-N6-(lipoyl)lysine_C8H14NOS2R + 2 5-deoxyadenosine_C10H13N5O3 + 2 methionine_C5H11NO2S + 2 PAP_C10H15N5O10P2 in the cytosol. HMR_6403 (EC 2.8.1.8), encoded by LIAS.

Genes: DLD, LIPT1, LIAS, LIPT2